A KEGG organism pathway
Organism: Streptomyces alfalfae (Prokaryotes > Bacteria > Actinomycetota > Streptomyces)
Genes are placed on KEGG's reference pathway by orthology. The organism may not use every step.

Reaction sequence 1:
Step 1: Nitrate => Nitrite. Nitrite + Acceptor + H2O <=> Nitrate + Reduced acceptor (R00798, EC 1.7.99.-). Catalysed by assimilatory nitrate reductase electron transfer subunit: A7J05_24635; nitrate reductase / nitrite oxidoreductase, alpha subunit: A7J05_06020, A7J05_06645; nitrate reductase / nitrite oxidoreductase, beta subunit: A7J05_06025, A7J05_06650; assimilatory nitrate reductase catalytic subunit: A7J05_24675; nitrate reductase gamma subunit: A7J05_06035, A7J05_06660. Alternatively: Nitrate + Hydroquinone <=> Nitrite + Quinone + H2O (R09497, EC 1.7.5.1). Catalysed by nitrate reductase / nitrite oxidoreductase, alpha subunit: A7J05_06020, A7J05_06645; nitrate reductase / nitrite oxidoreductase, beta subunit: A7J05_06025, A7J05_06650; nitrate reductase gamma subunit: A7J05_06035, A7J05_06660.
Step 2: Nitrite => Ammonia. Ammonia + 3 NAD+ + 2 H2O <=> Nitrite + 3 NADH + 3 H+ (R00787, EC 1.7.1.15). Catalysed by nitrite reductase (NADH) large subunit: A7J05_24630; nitrite reductase (NADH) small subunit: A7J05_24625.

The pathway described above: Nitrogen cycle - Streptomyces alfalfae
KEGG pathway ssia01310
Class: Pathway map

Modules complete in this genome:
- Dissimilatory nitrate reduction, nitrate => ammonia (M00530)
